Citric acid cycle in Helicobacter pylori Hp P 13b
Subsystem of AGORA2 Helicobacter pylori Hp P 13b, a genome-scale metabolic model of Helicobacter pylori Hp P 13b, version 2.01. It holds 15 reactions and 16 genes.
Reactions are grouped by the subsystem they have in other AGORA2 strains.

1. aconitase (half-reaction A, Citrate hydro-lyase) (ACONTa), EC 4.2.1.3
   Citrate ⇌ cis-Aconitate + Water  (cytoplasm)
   Genes: AYS36_RS04960

2. aconitase (half-reaction B, Isocitrate hydro-lyase) (ACONTb), EC 4.2.1.3
   cis-Aconitate + Water ⇌ Isocitrate  (cytoplasm)
   Genes: AYS36_RS04960

3. Isocitrate Dehydrogenase (NADP) (ICDHy), EC 1.1.1.42
   Isocitrate + Nicotinamide adenine dinucleotide phosphate → 2-Oxoglutarate + Carbon dioxide + Nicotinamide adenine dinucleotide phosphate - reduced  (cytoplasm)
   Genes: 992107.3.107_7.peg

4. 2-oxoglutarate synthase (rev) (OOR2r), EC 1.2.7.3
   Carbon dioxide + Reduced ferredoxin + Succinyl-CoA ⇌ 2-Oxoglutarate + Coenzyme A + Oxidized ferredoxin + proton  (cytoplasm)
   Genes: 992107.3.821_16.peg or 992107.3.822_14.peg or 992107.3.824_17.peg

5. Oxaloacetate synthase, reversible (OAASr), EC 2.3.3.1, 2.3.3.3, 4.1.3.7
   Citrate + Coenzyme A + proton ⇌ Acetyl-CoA + Water + Oxaloacetate  (cytoplasm)
   Genes: 992107.3.106.peg

6. (S)-Malate:FAD oxidoreductase (MALFADO), EC 1.1.5.4
   Flavin adenine dinucleotide oxidized + L-malate ⇌ Flavin adenine dinucleotide reduced + Oxaloacetate  (cytoplasm)
   Genes: AYS36_RS00860 or WP_000061395.1

7. ITP oxaloacetate carboxy lyase adding ITP phosphoenolpyruvate forming, irreversible (OAACLi)
   ITP(3-) + Oxaloacetate → Carbon dioxide + IDP(3-) + Phosphoenolpyruvate  (cytoplasm)
   Genes: AYS36_RS05270

8. succinate dehyrdogenase (SUCD4), EC 1.3.99.1
   Flavin adenine dinucleotide reduced + Ubiquinone-8 ⇌ Flavin adenine dinucleotide oxidized + Ubiquinol-8  (cytoplasm)
   Genes: AYS36_RS01350 and AYS36_RS01355

9. fumarate reductase (FRD2), EC 1.3.99.1
   Fumarate + Menaquinol 8 → Menaquinone 8 + Succinate  (cytoplasm)
   Genes: 992107.3.281_22.peg or 992107.3.282_25.peg

10. Malate dehydrogenase (menaquinone 8 as acceptor) (MDH3), EC 1.1.5.4
   L-malate + Menaquinone 8 → Menaquinol 8 + Oxaloacetate  (cytoplasm)
   Genes: 992107.3.173_40.peg

11. succinate dehydrogenase (SUCD1), EC 1.3.5.2
   Flavin adenine dinucleotide oxidized + Succinate ⇌ Flavin adenine dinucleotide reduced + Fumarate  (cytoplasm)
   Genes: (unknown gene and AYS36_RS01355 and AYS36_RS01350) or WP_000705963.1

12. fumarate reductase (FRD3), EC 1.3.99.1
   2-Demethylmenaquinol 8 + Fumarate → 2-Demethylmenaquinone 8 + Succinate  (cytoplasm)
   Genes: 992107.3.281_22.peg or 992107.3.282_25.peg

13. fumarate reductase (FRD7), EC 1.3.99.1
   Fumarate + Ubiquinol-8 → Ubiquinone-8 + Succinate  (cytoplasm)

14. Fumarase (FUM), EC 4.2.1.2
   Fumarate + Water ⇌ L-malate  (cytoplasm)
   Genes: 992107.3.1475_36.peg

15. Malate dehydrogenase (ubiquinone 8 as acceptor) (MDH2), EC 1.1.5.4
   L-malate + Ubiquinone-8 → Oxaloacetate + Ubiquinol-8  (cytoplasm)
   Genes: 992107.3.173_40.peg